Corynebacterium_ureicelerivorans (opencobra/cobratoolbox): Pyrimidine synthesis
Organism: Corynebacterium ureicelerivorans
11 reactions and 16 genes.

1. carbamoyl-phosphate synthase (glutamine-hydrolysing) (CBPS), EC 6.3.5.5
   Water + 2 ATP + L-glutamine + Bicarbonate → 2 proton + L-glutamate(1-) + 2 ADP + hydrogenphosphate + Carbamoyl phosphate  (cytosol)
   Genes: g.244935.CDS.1352 and g.244935.CDS.1667

2. aspartate carbamoyltransferase (ASPCT), EC 2.1.3.2
   Carbamoyl phosphate + L-aspartate(1-) → proton + hydrogenphosphate + N-Carbamoyl-L-aspartate  (cytosol)
   Genes: g.244935.CDS.1509

3. dihydroorotase (DHORTS), EC 3.5.2.3
   Water + (S)-dihydroorotate ⇌ proton + N-Carbamoyl-L-aspartate  (cytosol)
   Genes: g.244935.CDS.1872 or g.244935.CDS.2244

4. CTP synthase (glutamine) (CTPS2), EC 6.3.4.2
   Water + ATP + L-glutamine + UTP → 2 proton + L-glutamate(1-) + ADP + hydrogenphosphate + CTP  (cytosol)
   Genes: g.244935.CDS.1789

5. dihydoorotic acid dehydrogenase (quinone8) (DHORD2)
   Ubiquinone-8 + (S)-dihydroorotate → Ubiquinol-8 + Orotate  (cytosol)
   Genes: g.244935.CDS.1886 or g.244935.CDS.1338

6. Orotidine-5'-phosphate pyrophosphate phosphoribosyltransferase (OROTPT)
   5-Phospho-alpha-D-ribose 1-diphosphate + Orotate → Diphosphate + Orotidine 5'-phosphate  (cytosol)
   Genes: g.244935.CDS.1764 or g.244935.CDS.1347

7. orotidine-5'-phosphate decarboxylase (OMPDC), EC 4.1.1.23
   proton + Orotidine 5'-phosphate → carbon dioxide + UMP  (cytosol)
   Genes: g.244935.CDS.1485

8. dihydroorotic acid (menaquinone-8) (DHORD5)
   Menaquinone 8 + (S)-dihydroorotate → Menaquinol 8 + Orotate  (cytosol)
   Genes: g.244935.CDS.1338 or g.244935.CDS.1886

9. thymidine kinase GTPThymidine (TMDK2)
   GTP + Thymidine → proton + GDP + dTMP  (cytosol)

10. uridine kinase (ATP:Uridine) (URIK1), EC 2.7.1.213, 2.7.1.48
   ATP + Uridine → proton + ADP + UMP  (cytosol)

11. yUMP synthetase (YUMPS)
   alpha-D-Ribose 5-phosphate + uracil ⇌ Water + Pseudouridine 5-phosphate  (cytosol)
   Genes: (g.244935.CDS.729 and g.244935.CDS.1574) or unknown genes and g.244935.CDS.1560 and g.244935.CDS.2034 and g.244935.CDS.1144)